Cardiolipin Biosynthesis CL(12:0/i-16:0/18:0/a-21:0) (SMP0268572)

Organism: Mus musculus
Category: Metabolite Pathway / Metabolic

Description:
Cardiolipin (CL) is an important component of the inner mitochondrial membrane where it constitutes about 20% of the total lipid composition. It is essential for the optimal function of numerous enzymes that are involved in mitochondrial energy metabolism (Wikipedia). Cardiolipin biosynthesis occurs mainly in the mitochondria, but there also exists an alternative synthesis route for CDP-diacylglycerol that takes place in the endoplasmic reticulum. This second route may supplement this pathway. All membrane-localized enzymes are coloured dark green in the image. First, dihydroxyacetone phosphate (or glycerone phosphate) from glycolysis is used by the cytosolic enzyme glycerol-3-phosphate dehydrogenase [NAD(+)] to synthesize sn-glycerol 3-phosphate. Second, the mitochondrial outer membrane enzyme glycerol-3-phosphate acyltransferase esterifies an acyl-group to the sn-1 position of sn-glycerol 3-phosphate to form 1-acyl-sn-glycerol 3-phosphate (lysophosphatidic acid or LPA). Third, the enzyme 1-acyl-sn-glycerol-3-phosphate acyltransferase converts LPA into phosphatidic acid (PA or 1,2-diacyl-sn-glycerol 3-phosphate) by esterifying an acyl-group to the sn-2 position of the glycerol backbone. PA is then transferred to the inner mitochondrial membrane to continue cardiolipin synthesis. Fourth, magnesium-dependent phosphatidate cytidylyltransferase catalyzes the conversion of PA into CDP-diacylglycerol. Fifth, CDP-diacylglycerol--glycerol-3-phosphate 3-phosphatidyltransferase synthesizes phosphatidylglycerophosphate (PGP). Sixth, phosphatidylglycerophosphatase and protein-tyrosine phosphatase dephosphorylates PGP to form phosphatidylglycerol (PG). Last, cardiolipin synthase catalyzes the synthesis of cardiolipin by transferring a phosphatidyl group from a second CDP-diacylglycerol to PG. It requires a divalent metal cation cofactor.

References:
PMID 3027100, PMID 3755721, PMID 3015943, PMID 1721057, PMID 16682971, PMID 16141072